A KEGG organism pathway
Organism: Tardiphaga sp. vice154 (Prokaryotes > Bacteria > Alphaproteobacteria > Tardiphaga)
Genes are placed on KEGG's reference pathway by orthology. The organism may not use every step.
Only part of this genome's gene assignments is listed here.

## Genes
pnp (FIU28_00670): polyribonucleotide nucleotidyltransferase [K00962; EC 2.7.7.8]
rho (FIU28_01440): transcription termination factor Rho [K03628]
recQ (FIU28_24850): ATP-dependent DNA helicase RecQ [K03654; EC 5.6.2.4]
hfq (FIU28_14580): (GenBank) RNA chaperone Hfq [K03666]
dnaK (FIU28_01620): (GenBank) molecular chaperone DnaK [K04043]
groL (FIU28_17905): (GenBank) chaperonin GroEL [K04077; EC 5.6.1.7]
groL (FIU28_21100): (GenBank) chaperonin GroEL [K04077; EC 5.6.1.7]
FIU28_23660: molecular chaperone GroEL [K04077; EC 5.6.1.7]
FIU28_21810: DEAD/DEAH box helicase [K11927; EC 5.6.2.7]
rnr (FIU28_15780): ribonuclease R [K12573; EC 3.1.13.1]
FIU28_12605: ribonuclease J [K12574; EC 3.1.-.-]
ppk2 (FIU28_04995): polyphosphate kinase [K22468; EC 2.7.4.34]
ppk2 (FIU28_21380): polyphosphate kinase [K22468; EC 2.7.4.34]

This pathway is RNA degradation - Tardiphaga sp. vice154.
KEGG pathway tarv03018
Class: Genetic Information Processing > Folding, sorting and degradation

The correct processing, quality control and turnover of cellular RNA molecules are critical to many aspects in the expression of genetic information. In eukaryotes, two major pathways of mRNA decay exist and both pathways are initiated by poly(A) shortening of the mRNA. In the 5' to 3' pathway, this is followed by decapping which then permits the 5' to 3' exonucleolytic degradation of transcripts. In the 3' to 5' pathway, the exosome, a large multisubunit complex, plays a key role. The exosome exists in archaeal cells, too. In bacteria, endoribonuclease E, a key enzyme involved in RNA decay and processing, organizes a protein complex called degradosome. RNase E or R interacts with the phosphate-dependent exoribonuclease polynucleotide phosphorylase, DEAD-box helicases, and additional factors in the RNA-degrading complex.
